Chanoclavine aldehyde biosynthesis, tryptophan => chanoclavine-I aldehyde in an organism or community that the file does not name
Subsystem of kegg_model (ArnaudBelcour/kegg2bipartitegraph), a genome-scale metabolic model of an organism or community that the file does not name. It holds 4 reactions and 3 genes.

reaction | equation | compartment | EC | gene rule | PMID
dimethylallyl-diphosphate:L-tryptophan dimethylallyltransferase | Dimethylallyl diphosphate + L-Tryptophan -> Diphosphate + 4-(3-Methylbut-2-enyl)-L-tryptophan | cytosol | - | K14130 | -
S-adenosyl-L-methionine:4-(3-methylbut-2-enyl)-L-tryptophan N-methyltransferase | 4-(3-Methylbut-2-enyl)-L-tryptophan + S-Adenosyl-L-methionine -> 4-Dimethylallyl-L-abrine + S-Adenosyl-L-homocysteine | cytosol | - | K18884 | -
R12104 | 4-Dimethylallyl-L-abrine -> Chanoclavine-I | cytosol | - | - | -
chanoclavine-I:NAD+ oxidoreductase | Chanoclavine-I + NAD+ -> Chanoclavine-I aldehyde + NADH + H+ | cytosol | - | K17746 | -

Genes: K14130, K18884, K17746